A KEGG organism pathway
Organism: Proteus mirabilis BB2000 (Prokaryotes > Bacteria > Enterobacteria > Proteus)
Projected from a reference pathway through KEGG orthologs, so not all of it need apply to this organism.

## Reaction sequence 1
(1) Sulfate => Adenylyl sulfate. ATP + Sulfate <=> Diphosphate + Adenylyl sulfate (R00529, EC 2.7.7.4). Catalysed by sulfate adenylyltransferase subunit 1: cysN (BB2000_2377); sulfate adenylyltransferase subunit 2: cysD (BB2000_2378).
(2) Adenylyl sulfate => 3'-Phosphoadenylyl sulfate. ATP + Adenylyl sulfate <=> ADP + 3'-Phosphoadenylyl sulfate (R00509, EC 2.7.1.25). Catalysed by adenylylsulfate kinase: cysC (BB2000_2376).
(3) 3'-Phosphoadenylyl sulfate => Sulfite. Thioredoxin + 3'-Phosphoadenylyl sulfate <=> Thioredoxin disulfide + Sulfite + Adenosine 3',5'-bisphosphate (R02021, EC 1.8.4.8). Catalysed by phosphoadenosine phosphosulfate reductase: cysH (BB2000_2380).
(4) Sulfite => Hydrogen sulfide. Hydrogen sulfide + 3 NADP+ + 3 H2O <=> Sulfite + 3 NADPH + 3 H+ (R00858, EC 1.8.1.2). Catalysed by sulfite reductase (NADPH) flavoprotein alpha-component: cysJ (BB2000_2382); sulfite reductase (NADPH) hemoprotein beta-component: cysI (BB2000_2381).

## Further reactions
  Hydrogen sulfide => L-Cysteine. O-Acetyl-L-serine + Hydrogen sulfide <=> L-Cysteine + Acetate (R00897, EC 2.5.1.47). Catalysed by cysteine synthase: cysK (BB2000_1942).
  Links Tetrathionate and Thiosulfate. Tetrathionate + 2 e- <=> 2 Thiosulfate (R10150). Catalysed by tetrathionate reductase subunit A: ttrA (BB2000_1781); tetrathionate reductase subunit B: ttrB (BB2000_1783); tetrathionate reductase subunit C: ttrC (BB2000_1782).

Name of this pathway: Sulfur cycle - Proteus mirabilis BB2000
KEGG pathway pmib01320
Class: Pathway map

## Modules complete in this genome
  Cysteine biosynthesis, serine => cysteine (M00021)
  Assimilatory sulfate reduction, sulfate => H2S (M00176)
